One subsystem of AGORA2 Helicobacter pylori F30, a genome-scale metabolic model of Helicobacter pylori F30, version 2.01: 14 reactions and 14 genes.
Reactions are grouped by the subsystem they have in other AGORA2 strains.

1. O3-acetyl-L-serine:pyrazole 1-(2-amino-2-carboxyethyl)transferase
   O-Acetyl-L-serine + Pyrazole <-> Acetate + beta-Pyrazol-1-ylalanine + proton  (cytoplasm)
   Genes: WP_000858176.1

2. aspartate kinase, irreversible
   L-aspartate + ATP -> 4-Phospho-L-aspartate + ADP  (cytoplasm)
   Genes: 866345.4.174.peg

3. aspartate-semialdehyde dehydrogenase, EC 1.2.1.11
   L-Aspartate 4-semialdehyde + Nicotinamide adenine dinucleotide phosphate + hydrogenphosphate <-> 4-Phospho-L-aspartate + proton + Nicotinamide adenine dinucleotide phosphate - reduced  (cytoplasm)
   Genes: 866345.4.212_2.peg

4. choline dehydrogenase, EC 1.1.1.-, 1.1.1.1
   Choline + Nicotinamide adenine dinucleotide -> betaine aldehyde + proton + Nicotinamide adenine dinucleotide - reduced  (cytoplasm)
   Genes: HPF30_RS01520

5. homoserine dehydrogenase (NADH), EC 1.1.1.3
   L-homoserine + Nicotinamide adenine dinucleotide <-> L-Aspartate 4-semialdehyde + proton + Nicotinamide adenine dinucleotide - reduced  (cytoplasm)
   Genes: 866345.4.536.peg

6. homoserine dehydrogenase (NADPH), EC 1.1.1.3
   L-homoserine + Nicotinamide adenine dinucleotide phosphate <-> L-Aspartate 4-semialdehyde + proton + Nicotinamide adenine dinucleotide phosphate - reduced  (cytoplasm)
   Genes: 866345.4.536.peg

7. homoserine kinase, EC 2.7.1.39
   ATP + L-homoserine -> ADP + proton + O-phosphonato-L-homoserine(2-)  (cytoplasm)
   Genes: 866345.4.948_6.peg

8. Threonine Synthase, EC 4.2.3.1
   Water + O-phosphonato-L-homoserine(2-) -> hydrogenphosphate + L-threonine  (cytoplasm)
   Genes: 866345.4.1244.peg

9. O-carbamoyl-L-serine ammonia-lyase (decarboxylating; pyruvate-forming)
   Water + proton + O-Carbamoyl-L-serine <-> Carbon dioxide + 2 Ammonium + Pyruvate  (cytoplasm)
   Genes: WP_000146049.1

10. 3-Phospho-D-glycerateNAD+ 2-oxidoreductase, EC 1.1.1.95
   3-Phospho-D-glycerate + Nicotinamide adenine dinucleotide <-> 3-phosphonatooxypyruvate(3-) + proton + Nicotinamide adenine dinucleotide - reduced  (cytoplasm)
   Genes: 866345.4.1241.peg or 866345.4.344.peg

11. Phosphoserine Transaminase, EC 2.6.1.52
   3-phosphonatooxypyruvate(3-) + L-glutamate -> 2-Oxoglutarate + O-Phospho-L-serine  (cytoplasm)
   Genes: 866345.4.630_2.peg

12. Phosphoserine Phosphatase (L-Serine), EC 3.1.3.3
   Water + O-Phospho-L-serine -> hydrogenphosphate + L-serine  (cytoplasm)
   Genes: 866345.4.713_4.peg

13. L-Serine hydro-lyase (adding homocysteine)
   Hydrogen sulfide + L-serine -> L-cysteine + Water  (cytoplasm)
   Genes: HPF30_RS06140

14. Glycine Hydroxymethyltransferase, Reversible, EC 2.1.2.1
   L-serine + 5,6,7,8-Tetrahydrofolate <-> Glycine + Water + 5,10-Methylenetetrahydrofolate  (cytoplasm)
   Genes: 866345.4.1169.peg

Subsystem: Glycine, serine, alanine, and threonine metabolism